One subsystem of Path2Models BMID000000142023, a genome-scale metabolic model of Lactobacillus rhamnosus (strain ATCC 53103 / GG): 1 reaction and 2 genes.
The model assigns no subsystems; reactions are grouped by the KEGG pathway of their KEGG reaction, so a group may be only a fragment of its pathway. Arrows are two-way because the pipeline did not curate directions.

1. Aromatic alcohol:NAD+ oxidoreductase, EC 1.1.1.1, 1.1.1.245, 1.1.1.90
   H(+) + NADH(2-) + benzaldehyde <-> benzyl alcohol + NAD(+)  (intracellular)
   Genes: LGG_02693 or MetaCyc_GCGS_2794_MONOMER

Genes: LGG_02693, MetaCyc_GCGS_2794_MONOMER

Subsystem: Toluene degradation